36839.0 (lanl/friendlyNets): Purine metabolism
Organism: Clostridium felsineum
60 reactions and 41 genes.
The model file names no subsystems; reactions are grouped by the subsystem or pathway that their identifiers have in BiGG, VMH, KEGG or MetaCyc, so a group may be only a fragment of its pathway.

- XTP + H2O -> XMP + PPi + 2 H+ in the cytosol. XTP pyrophosphohydrolase (EC 3.6.1.-, 3.6.1.19, 3.6.1.66), encoded by WP_077852263.1.
- H2O + ATP + L-Glutamine + XMP -> PPi + AMP + L-Glutamate + 3 H+ + GMP in the cytosol. Xanthosine-5'-phosphate:L-glutamine amido-ligase (AMP-forming) (EC 6.3.5.2), encoded by WP_077852228.1 or WP_077852228.1.
- GMP + H2O -> Guanosine + Phosphate in the cytosol. Guanosine 5'-monophosphate phosphohydrolase (EC 3.1.3.5), encoded by WP_077852725.1 or WP_242951843.1.
- Phosphate + Guanosine <-> Guanine + Ribose 1-phosphate in the cytosol. guanosine:phosphate alpha-D-ribosyltransferase (EC 2.4.2.1, 2.4.2.15), encoded by WP_077853316.1.
- PRPP + Guanine -> PPi + H+ + GMP in the cytosol. GMP:diphosphate 5-phospho-alpha-D-ribosyltransferase (EC 2.4.2.22, 2.4.2.7, 2.4.2.8), encoded by WP_077851172.1.
- ATP + H+ + GMP <-> ADP + GDP in the cytosol. ATP:GMP phosphotransferase (EC 2.7.4.8), encoded by WP_077833763.1 or WP_077850835.1.
- Phosphate + Deoxyguanosine <-> Guanine + deoxyribose-1-phosphate in the cytosol. Deoxyguanosine:orthophosphate ribosyltransferase (EC 2.4.2.1, 2.4.2.4), encoded by WP_077853316.1.
- Deoxyadenosine + Phosphate <-> Adenine + deoxyribose-1-phosphate in the cytosol. Deoxyadenosine:orthophosphate ribosyltransferase (EC 2.4.2.1), encoded by WP_077853316.1.
- H2O + H+ + Adenine -> NH3 + HYXN in the cytosol. Adenine aminohydrolase (EC 3.5.4.2), encoded by WP_077852075.1.
- PRPP + HYXN -> IMP + PPi + H+ in the cytosol. IMP:diphosphate phospho-D-ribosyltransferase (EC 2.4.2.8), encoded by WP_077851172.1.
- GTP + L-Aspartate + IMP -> Phosphate + GDP + 2 H+ + Adenylosuccinate in the cytosol. IMP:L-aspartate ligase (GDP-forming) (EC 6.3.4.4), encoded by WP_077836065.1.
- Adenylosuccinate <-> Fumarate + AMP in the cytosol. N6-(1,2-dicarboxyethyl)AMP AMP-lyase (fumarate-forming) (EC 4.3.2.2), encoded by WP_077851549.1 or WP_077851549.1.
- SAICAR <-> H+ + Fumarate + AICAR in the cytosol. 1-(5'-Phosphoribosyl)-5-amino-4-(N-succinocarboxamide)-imidazole AMP-lyase (EC 4.3.2.2), encoded by WP_077851549.1.
- AICAR + PPi + H+ <-> 5-Amino-4-imidazolecarboxyamide + PRPP in the cytosol. 1-(5'-Phosphoribosyl)-5-amino-4-imidazolecarboxamide:pyrophosphate phosphoribosyltransferase (EC 2.4.2.7), encoded by WP_077832009.1.
- PRPP + Adenine -> PPi + AMP + H+ in the cytosol. AMP:diphosphate phospho-D-ribosyltransferase (EC 2.4.2.7, 2.4.2.8), encoded by WP_077832009.1.
- H2O + L-Glutamine + PRPP -> 5-Phosphoribosylamine + PPi + L-Glutamate + H+ in the cytosol. 5-phosphoribosylamine:diphosphate phospho-alpha-D-ribosyltransferase (glutamate-amidating) (EC 2.4.2.14), encoded by WP_077834699.1.
- ATP + Glycine + 5-Phosphoribosylamine -> ADP + Phosphate + H+ + GAR in the cytosol. 5-Phospho-D-ribosylamine:glycine ligase (ADP-forming) (EC 6.3.4.13), encoded by WP_077834696.1.
- 10-Formyltetrahydrofolate + GAR <-> H+ + Tetrahydrofolate + N-Formyl-GAR in the cytosol. 10-Formyltetrahydrofolate:5'-phosphoribosylglycinamide formyltransferase (EC 2.1.2.2), encoded by WP_077852510.1.
- 10-Formyltetrahydrofolate + AICAR <-> Tetrahydrofolate + FAICAR in the cytosol. 10-Formyltetrahydrofolate:5'-phosphoribosyl-5-amino-4-imidazolecarboxamide formyltransferase (EC 2.1.2.3), encoded by WP_077852564.1 or WP_077852521.1.
- H2O + IMP <-> FAICAR in the cytosol. IMP 1,2-hydrolase (decyclizing) (EC 2.1.2.3, 3.5.4.10), encoded by WP_077852521.1.
- H2O + ATP + L-Glutamine + N-Formyl-GAR -> ADP + Phosphate + L-Glutamate + H+ + 5'-Phosphoribosylformylglycinamidine in the cytosol. 5'-Phosphoribosylformylglycinamide:L-glutamine amido-ligase (ADP-forming) (EC 6.3.5.3), encoded by WP_077853121.1 and WP_077853121.1.
- 5'-Phosphoribosylformylglycinamidine + ATP -> AIR + ADP + Phosphate + H+ in the cytosol. 2-(Formamido)-N1-(5-phosphoribosyl)acetamidine cyclo-ligase (ADP-forming) (EC 6.3.3.1), encoded by WP_077852509.1.
- PRPP + XAN -> PPi + H+ + XMP in the cytosol. XMP:pyrophosphate phosphoribosyltransferase (EC 2.4.2.22, 2.4.2.8), encoded by WP_077852084.1.
- H2O + XMP -> Xanthosine + Phosphate in the cytosol. Xanthosine 5'-phosphate phosphohydrolase (EC 3.1.3.5), encoded by WP_077852725.1 or WP_242951843.1.
- Phosphate + Xanthosine <-> XAN + Ribose 1-phosphate in the cytosol. Xanthosine:orthophosphate ribosyltransferase (EC 2.4.2.-, 2.4.2.1), encoded by WP_077853316.1.
- Inosine + Phosphate <-> Ribose 1-phosphate + HYXN in the cytosol. inosine:phosphate alpha-D-ribosyltransferase (EC 2.4.2.1, 2.4.2.15), encoded by WP_077853316.1.
- Deoxyinosine + Phosphate <-> HYXN + deoxyribose-1-phosphate in the cytosol. Deoxyinosine:orthophosphate ribosyltransferase (EC 2.4.2.1, 2.4.2.4), encoded by WP_077853316.1.
- Phosphate + Adenosine <-> Adenine + Ribose 1-phosphate in the cytosol. Adenosine:phosphate alpha-D-ribosyltransferase (EC 2.4.2.1), encoded by WP_077853316.1.
- H2O + NAD + IMP <-> NADH + H+ + XMP in the cytosol. IMP:NAD+ oxidoreductase (EC 1.1.1.205), encoded by WP_077834186.1.
- H2O + IMP -> Phosphate + Inosine in the cytosol. Inosine 5'-monophosphate phosphohydrolase (EC 3.1.3.5, 3.1.3.99), encoded by WP_077852725.1 or WP_242951843.1.
- Guanosine 3',5'-bis(diphosphate) + H2O -> PPi + GDP in the cytosol. guanosine-3',5'-bis(diphosphate) 3'-diphosphohydrolase (EC 3.1.7.2), encoded by WP_077853087.1.
- ITP + H2O -> PPi + 2 H+ + IMP in the cytosol. Inosine 5'-triphosphate pyrophosphohydrolase (EC 3.6.1.-, 3.6.1.19, 3.6.1.8), encoded by WP_077852263.1.
- ATP + AMP + H+ <-> 2 ADP in the cytosol. ATP:AMP phosphotransferase (EC 2.7.4.3), encoded by WP_077852008.1.
- GTP + trdrd -> H2O + dGTP + trdox in the cytosol. 2'-Deoxyguanosine 5'-triphosphate:oxydized-thioredoxin 2'-oxidoreductase (EC 1.17.4.2), encoded by WP_077852830.1.
- dGTP + Pyruvate <-> dGDP + Phosphoenolpyruvate + H+ in the cytosol. dGTP:pyruvate 2-O-phosphotransferase (EC 2.7.1.40), encoded by WP_077834341.1 or WP_077851214.1.
- Pyruvate + dATP <-> Phosphoenolpyruvate + H+ + dADP in the cytosol. dATP:pyruvate 2-O-phosphotransferase (EC 2.7.1.40), encoded by WP_077834341.1 or WP_077851214.1.
- dAMP + ATP + H+ <-> ADP + dADP in the cytosol. ATP:dAMP phosphotransferase (EC 2.7.4.11, 2.7.4.3), encoded by WP_077852008.1.
- ATP + H+ + dGMP <-> ADP + dGDP in the cytosol. ATP:(d)GMP phosphotransferase (EC 2.7.4.12, 2.7.4.8), encoded by WP_077833763.1.
- H2O + dGTP -> PPi + 2 H+ + dGMP in the cytosol. 2'-Deoxyguanosine 5'-triphosphate diphosphohydrolase (EC 3.6.1.-, 3.6.1.19), encoded by WP_077851178.1.
- dGMP + H2O -> Deoxyguanosine + Phosphate in the cytosol. 2'-Deoxyguanosine 5'-monophosphate phosphohydrolase (EC 3.1.3.5), encoded by WP_242951843.1 or WP_077852725.1.
- H2O + AMP -> Adenosine + Phosphate in the cytosol. Adenosine 5'-monophosphate phosphohydrolase (EC 3.1.3.5), encoded by WP_077852725.1.
- H2O + H+ + Adenosine -> NH3 + Inosine in the cytosol. Adenosine aminohydrolase (EC 3.5.4.4), encoded by WP_077851562.1.
- 5-phosphoribosyl-5-carboxyaminoimidazole <-> 5'-Phosphoribosyl-4-carboxy-5-aminoimidazole in the cytosol. 5-carboxyamino-1-(5-phospho-D-ribosyl)imidazole carboxymutase (EC 5.4.99.18), encoded by WP_077834701.1.
- 5'-Phosphoribosyl-4-carboxy-5-aminoimidazole + ATP + L-Aspartate -> SAICAR + ADP + Phosphate + H+ in the cytosol. 1-(5-Phosphoribosyl)-5-amino-4-carboxyimidazole:L-aspartate ligase (ADP-forming) (EC 6.3.2.6), encoded by WP_077834700.1.
- ADP + trdrd -> H2O + dADP + trdox in the cytosol. 2'-Deoxyadenosine 5'-diphosphate:oxidized-thioredoxin 2'-oxidoreductase (EC 1.17.4.1), encoded by WP_077852968.1 or WP_077852967.1.
- ATP + Sulfate -> PPi + APS in the cytosol. ATP:sulfate adenylyltransferase (EC 2.7.7.4), encoded by WP_077851333.1 or WP_077851332.1.
- ATP + APS -> 3-phosphoadenylylsulfate + ADP + H+ in the cytosol. ATP:adenylylsulfate 3'-phosphotransferase (EC 2.7.1.25), encoded by WP_077851328.1.
- Pyruvate + GTP -> GDP + Phosphoenolpyruvate + H+ in the cytosol. GTP:pyruvate 2-O-phosphotransferase (EC 2.7.1.40), encoded by WP_077834341.1 or WP_077851214.1.
- ATP + GTP -> Guanosine 5'-triphosphate,3'-diphosphate + AMP + 2 H+ in the cytosol. ATP:GTP 3'-diphosphotransferase (EC 2.7.6.5), encoded by WP_077832326.1 or WP_077852127.1 or WP_077853087.1.
- ATP -> cAMP + PPi + H+ in the cytosol. ATP diphosphate-lyase (cyclizing; 3',5'-cyclic-AMP-forming) (EC 4.6.1.1), encoded by WP_077851141.1.
- H2O + GTP -> Phosphate + GDP + H+ in the cytosol. GTP phosphohydrolase (vesicle-releasing) (EC 3.6.1.15, 3.6.1.5, 3.6.5.1), encoded by WP_077833773.1.
- H2O + dAMP -> Phosphate + Deoxyadenosine in the cytosol. 2'-Deoxyadenosine 5'-monophosphate phosphohydrolase (EC 3.1.3.5), encoded by WP_077852725.1 or WP_242951843.1.
- H2O + H+ + Deoxyadenosine -> NH3 + Deoxyinosine in the cytosol. Deoxyadenosine aminohydrolase (EC 3.5.4.4), encoded by WP_077851562.1.
- H2O + GTP -> PPi + 2 H+ + GMP in the cytosol. GTP diphosphohydrolase (diphosphate-forming) (EC 3.6.1.19, 3.6.1.8), encoded by WP_077851178.1.
- GDP + trdrd -> H2O + dGDP + trdox in the cytosol. 2'-Deoxyguanosine 5'-diphosphate:oxidized-thioredoxin 2'-oxidoreductase (EC 1.17.4.1), encoded by WP_077852968.1 or WP_077852967.1 or WP_176124556.1 or WP_077834975.1.
- H2O + ATP -> PPi + AMP + 2 H+ in the cytosol. ATP diphosphohydrolase (diphosphate-forming) (EC 3.6.1.8), encoded by WP_077851178.1.
- dITP + H2O -> dIMP + PPi + 2 H+ in the cytosol. 2'-Deoxyinosine-5'-triphosphate pyrophosphohydrolase (EC 3.6.1.-, 3.6.1.19), encoded by WP_077852263.1.
- ATP + trdrd -> H2O + dATP + trdox in the cytosol. 2'-Deoxyadenosine 5'-triphosphate:oxydized-thioredoxin 2'-oxidoreductase (EC 1.17.4.2), encoded by WP_077852830.1.
- 5-Hydroxy-2-oxo-4-ureido-2,5-dihydro-1H-imidazole-5-carboxylate -> (R)-Allantoin + CO2 in the cytosol. rxn04457, no gene assigned.
- ATP + GDP -> ADP + GTP in the cytosol. ATP:GDP phosphotransferase (EC 2.7.4.6), no gene assigned.